L-phenylalanine biosynthesis I in an organism or community that the file does not name
Subsystem of output_pathwaytools_HS (PaulineGHG/aucomana), a genome-scale metabolic model of an organism or community that the file does not name. It holds 3 reactions and 4 genes.

1. chorismate mutase/prephenate dehydratase
   chorismate ⇌ prephenate  (cytosol)
   Genes: (CP000802_1_2747) or (CP000802_1_2746)

2. chorismate mutase/prephenate dehydratase
   H+ + prephenate ⇌ 3-phenyl-2-oxopropanoate + H2O + CO2  (cytosol)
   Genes: CP000802_1_2746

3. aspartate transaminase
   L-phenylalanine + 2-oxoglutarate ⇌ 3-phenyl-2-oxopropanoate + L-glutamate  (cytosol)
   Genes: (CP000802_1_1032) or (CP000802_1_4294)

Genes: CP000802_1_2747, CP000802_1_2746, CP000802_1_1032, CP000802_1_4294